One subsystem of 411484.0 (lanl/friendlyNets), a genome-scale metabolic model of Clostridium sp. SS2/1: 12 reactions and 12 genes.
The model file names no subsystems; reactions are grouped by the subsystem or pathway that their identifiers have in BiGG, VMH, KEGG or MetaCyc, so a group may be only a fragment of its pathway.

reaction | equation | compartment | EC | gene rule | PMID
ATP:2-amino-4-hydroxy-6-hydroxymethyl-7,8-dihydropteridine 6'-pyrophosphotransferase | 6-hydroxymethyl dihydropterin + ATP → AMP + H+ + 2-Amino-4-hydroxy-6-hydroxymethyl-7-8-dihydropteridinediphosphate | cytosol | 2.7.6.3 | WP_268060083.1 | -
2-amino-4-hydroxy-6-hydroxymethyl-7,8-dihydropteridine-diphosphate:4-aminobenzoate 2-amino-4-hydroxydihydropteridine-6-methenyltransferase | ABEE + 2-Amino-4-hydroxy-6-hydroxymethyl-7-8-dihydropteridinediphosphate → PPi + H+ + Dihydropteroate | cytosol | 2.5.1.15 | WP_268060082.1 or WP_268060083.1 | -
2-amino-4-hydroxy-6-hydroxymethyl-7,8-dihydropteridine:4-aminobenzoate 2-amino-4-hydroxydihydropteridine-6-methenyltransferase | ABEE + 6-hydroxymethyl dihydropterin ⇌ H2O + Dihydropteroate | cytosol | 2.5.1.15 | WP_268060082.1 or WP_268060083.1 | -
7,8-dihydropteroate:L-glutamate ligase (ADP-forming) | ATP + L-Glutamate + Dihydropteroate → Dihydrofolate + ADP + Phosphate + H+ | cytosol | 6.3.2.12, 6.3.2.17 | WP_268062823.1 and WP_268062823.1 | -
chorismate:L-glutamine aminotransferase | L-Glutamine + Chorismate ⇌ L-Glutamate + ADC | cytosol | 2.6.1.85 | WP_268060391.1 or WP_268060078.1 | -
Tetrahydrofolate:L-glutamate gamma-ligase (ADP-forming) | ATP + L-Glutamate + Tetrahydrofolate → THF-L-glutamate + ADP + Phosphate + H+ | cytosol | 6.3.2.17 | WP_268062823.1 | -
4-amino-4-deoxychorismate pyruvate-lyase | ADC → Pyruvate + H+ + ABEE | cytosol | 4.1.3.38 | WP_268060080.1 | -
GTP 8,9-hydrolase | H2O + GTP → Formamidopyrimidine nucleoside triphosphate | cytosol | 3.5.4.16 | WP_268062266.1 or WP_268060392.1 | -
formamidopyrimidine nucleoside triphosphate amidohydrolase | Formamidopyrimidine nucleoside triphosphate + H2O ⇌ 2,5-Diaminopyrimidine nucleoside triphosphate + Formate + H+ | cytosol | 3.5.4.16 | WP_268062266.1 or WP_268060392.1 | -
2,5-Diaminopyrimidine nucleoside triphosphate mutase | 2,5-Diaminopyrimidine nucleoside triphosphate ⇌ 2,5-Diamino-6-(5'-triphosphoryl-3',4'-trihydroxy-2'-oxopentyl)- amino-4-oxopyrimidine | cytosol | 3.5.4.16 | WP_268062266.1 or WP_268060392.1 or WP_268061697.1 or WP_268060973.1 | -
2-Amino-4-hydroxy-6-(erythro-1,2,3-trihydroxypropyl) dihydropteridine triphosphate hydrolase | 2,5-Diamino-6-(5'-triphosphoryl-3',4'-trihydroxy-2'-oxopentyl)- amino-4-oxopyrimidine → 7,8-Dihydroneopterin 3'-triphosphate + H2O | cytosol | 3.5.4.16 | WP_268062266.1 or WP_268060392.1 or WP_268062119.1 | -
2-Amino-4-hydroxy-6-(erythro-1,2,3-trihydroxypropyl) dihydropteridine triphosphate phosphohydrolase (alkaline optimum) | 3 H2O + 7,8-Dihydroneopterin 3'-triphosphate → Dihydroneopterin + 3 Phosphate + 3 H+ | cytosol | 3.1.3.1 | WP_268060081.1 | -

Genes: WP_268060082.1, WP_268060083.1, WP_268062266.1, WP_268060392.1, WP_268062119.1, WP_268061697.1, WP_268060973.1, WP_268060081.1, WP_268060080.1, WP_268060391.1, WP_268060078.1, WP_268062823.1

Subsystem: Folate biosynthesis